AGORA2 Staphylococcus epidermidis 12142587: Citric acid cycle
Organism: Staphylococcus epidermidis 12142587
21 reactions and 32 genes.

reaction | equation | compartment | EC | gene rule | PMID
aconitase (half-reaction A, Citrate hydro-lyase) | Citrate <-> cis-Aconitate + Water | cytosol | 4.2.1.3 | (WP_017464246.1 or C775_RS0100905) and unknown gene | -
aconitase (half-reaction B, Isocitrate hydro-lyase) | cis-Aconitate + Water <-> Isocitrate | cytosol | 4.2.1.3 | (WP_017464246.1 or C775_RS0100905) and unknown gene | -
Isocitrate Dehydrogenase (NADP) | Isocitrate + Nicotinamide adenine dinucleotide phosphate -> 2-Oxoglutarate + Carbon dioxide + Nicotinamide adenine dinucleotide phosphate - reduced | cytosol | 1.1.1.42 | 1235440.3.2382_7.peg | -
2-oxoglutarate synthase (rev) | Carbon dioxide + Reduced ferredoxin + Succinyl-CoA <-> 2-Oxoglutarate + Coenzyme A + Oxidized ferredoxin + proton | cytosol | 1.2.7.3 | 1235440.3.242_14.peg | -
2-oxoglutarate dehydrogenase | 2-Oxoglutarate + proton + Thiamine diphosphate -> 3-Carboxy-1-hydroxypropyl-ThPP + Carbon dioxide | cytosol | 1.2.4.2 | 1235440.3.119_11.peg or 1235440.3.120_12.peg | -
3-Carboxy-1-hydroxypropyl-ThPP:lipoamide | 3-Carboxy-1-hydroxypropyl-ThPP + lipoamide <-> S-Succinyldihydrolipoamide + Thiamine diphosphate | cytosol | 1.2.4.2 | 1235440.3.119_11.peg or 1235440.3.120_12.peg | -
Oxaloacetate synthase, reversible | Citrate + Coenzyme A + proton <-> Acetyl-CoA + Water + Oxaloacetate | cytosol | 2.3.3.1, 2.3.3.3, 4.1.3.7 | 1235440.3.2383.peg | -
Malate Dehydrogenase | L-malate + Nicotinamide adenine dinucleotide <-> proton + Nicotinamide adenine dinucleotide - reduced + Oxaloacetate | cytosol | 1.1.1.299, 1.1.1.37 | 1235440.3.762_38.peg | -
ITP oxaloacetate carboxy lyase adding ITP phosphoenolpyruvate forming, irreversible | ITP(3-) + Oxaloacetate -> Carbon dioxide + IDP(3-) + Phosphoenolpyruvate | cytosol | - | C775_RS0101620 or WP_017464314.1 | -
phosphoenolpyruvate carboxykinase | ATP + Oxaloacetate -> ADP + Carbon dioxide + Phosphoenolpyruvate | cytosol | 4.1.1.49 | 1235440.3.945_20.peg | -
succinate dehyrdogenase | Flavin adenine dinucleotide reduced + Ubiquinone-8 <-> Flavin adenine dinucleotide oxidized + Ubiquinol-8 | cytosol | 1.3.99.1 | ((WP_017464292.1 or C775_RS0101385) and C775_RS0101390) or C775_RS0101380 | -
fumarate reductase | Fumarate + Ubiquinol-8 -> Ubiquinone-8 + Succinate | cytosol | 1.3.99.1 | - | -
succinate dehydrogenase | Flavin adenine dinucleotide oxidized + Succinate -> Flavin adenine dinucleotide reduced + Fumarate | cytosol | - | C775_RS0101380 and C775_RS0101390 and (C775_RS0101385 or WP_017464292.1) | -
Fumarase | Fumarate + Water <-> L-malate | cytosol | 4.2.1.2 | 1235440.3.2469_36.peg | -
(S)-Malate:FAD oxidoreductase, irreversible | Flavin adenine dinucleotide oxidized + L-malate -> Flavin adenine dinucleotide reduced + Oxaloacetate | cytosol | - | WP_017464732.1 or WP_002477341.1 or WP_002470281.1 or C775_RS0111260 or C775_RS0106785 or C775_RS0102365 or C775_RS0108835 or WP_002493814.1 | -
Malate dehydrogenase (ubiquinone 8 as acceptor) | L-malate + Ubiquinone-8 -> Oxaloacetate + Ubiquinol-8 | cytosol | 1.1.5.4 | 1235440.3.1370_40.peg or 1235440.3.1787_40.peg or 1235440.3.2267_40.peg | -
Malate dehydrogenase (menaquinone 8 as acceptor) | L-malate + Menaquinone 8 -> Menaquinol 8 + Oxaloacetate | cytosol | 1.1.5.4 | 1235440.3.1370_40.peg or 1235440.3.1787_40.peg or 1235440.3.2267_40.peg | -
succinate dehydrogenase (irreversible) | Ubiquinone-8 + Succinate -> Fumarate + Ubiquinol-8 | cytosol | 1.3.5.2 | 1235440.3.278_32.peg or 1235440.3.279_27.peg or 1235440.3.280_28.peg | -
succinate dehydrogenase (irreversible) (menaquinone8) | Menaquinone 8 + Succinate -> Fumarate + Menaquinol 8 | cytosol | - | 1235440.3.278_32.peg or 1235440.3.279_27.peg or 1235440.3.280_28.peg | -
succinyl-CoA synthetase (ADP-forming) | ATP + Coenzyme A + Succinate <-> ADP + hydrogenphosphate + Succinyl-CoA | cytosol | 6.2.1.5 | 1235440.3.360_21.peg or 1235440.3.361_20.peg | -
succinyl-CoA:enzyme N6-(dihydrolipoyl)lysine S-succinyltransferase, irreversible | dihydrolipoamide + Succinyl-CoA -> S-Succinyldihydrolipoamide + Coenzyme A | cytosol | - | 1235440.3.119_11.peg or 1235440.3.120_12.peg | -